bin_024 (David-Lee86/min-com-choc): [2Fe-2S] iron-sulfur cluster biosynthesis
Organism: an organism or community that the file does not name
10 reactions and 5 genes.

reaction | equation | compartment | EC | gene rule | PMID
RXN-14385 | L-cysteine + a [cysteine desulfurase]-S-sulfanyl-[disordered-form scaffold protein] complex => L-alanine + an S-sulfanyl-[cysteine desulfurase]-S-sulfanyl-[disordered-form scaffold protein] complex | cytosol | - | (bin_024_contig93_9664_10905_+) or (bin_024_contig87_47296_48387_+) or (bin_024_contig87_48699_49496_+) or (bin_024_contig102_41715_42926_+) or (bin_024_contig87_49412_49789_+) | -
RXN-14386 | an S-sulfanyl-[cysteine desulfurase]-S-sulfanyl-[disordered-form scaffold protein] complex => a [cysteine desulfurase]-(S-sulfanyl)2-[disordered-form scaffold protein] complex | cytosol | - | - | -
RXN-14387 | a [cysteine desulfurase]-(S-sulfanyl)2-[disordered-form scaffold protein] complex + 2 Fe3+ => a [cysteine desulfurase]-[scaffold protein-(2Fe-2S)] complex | cytosol | - | - | -
RXN-14388 | a [cysteine desulfurase]-[scaffold protein-(2Fe-2S)] complex + an [Fe-S cluster biosynthesis co-chaperone] => a [co-chaperone]-[scaffold protein-(2Fe-2S)] complex + an [L-cysteine desulfurase] | cytosol | - | - | -
RXN-14389 | a [co-chaperone]-[scaffold protein-(2Fe-2S)] complex + an [Fe-S cluster biosynthesis chaperone]-ATP => a [chaperone-ATP]-[co-chaperone]-[scaffold protein-(2Fe-2S)] complex | cytosol | - | - | -
RXN-14390 | a [chaperone-ATP]-[co-chaperone]-[scaffold protein-(2Fe-2S)] complex + an apo-iron-sulfur protein => a [chaperone-ADP]-[disordered-form scaffold protein] complex + an [Fe-S cluster biosynthesis co-chaperone] + an [2Fe-2S] cluster protein + phosphate | cytosol | - | - | -
RXN-14391 | a [chaperone-ADP]-[disordered-form scaffold protein] complex + ATP => an [Fe-S cluster biosynthesis chaperone]-ATP + a [disordered-form [Fe-S] cluster scaffold protein] + ADP | cytosol | - | - | -
RXN-14381 | an S-sulfanyl-[L-cysteine desulfurase] + a [disordered-form [Fe-S] cluster scaffold protein] => an S-sulfanyl-[cysteine desulfurase]-[disordered-form scaffold protein] complex | cytosol | - | - | -
RXN-14384 | an S-sulfanyl-[cysteine desulfurase]-[disordered-form scaffold protein] complex => a [cysteine desulfurase]-S-sulfanyl-[disordered-form scaffold protein] complex | cytosol | - | - | -
IscS | L-cysteine + an [L-cysteine desulfurase] => L-alanine + an S-sulfanyl-[L-cysteine desulfurase] | cytosol | - | (bin_024_contig93_9664_10905_+) or (bin_024_contig87_47296_48387_+) or (bin_024_contig87_48699_49496_+) or (bin_024_contig102_41715_42926_+) or (bin_024_contig87_49412_49789_+) | -